Cardiolipin Biosynthesis CL(a-13:0/i-17:0/i-15:0/i-17:0) (SMP0047041, PW047947)

Organism: Homo sapiens
Category: Disease

Description:
Cardiolipin (CL) is an important component of the inner mitochondrial membrane where it constitutes about 20% of the total lipid composition. It is essential for the optimal function of numerous enzymes that are involved in mitochondrial energy metabolism. (Wikipedia) Cardiolipin biosynthesis occurs mainly in the mitochondria, but there also exists an alternative synthesis route for CDP-diacylglycerol that takes place in the endoplasmic reticulum. This second route may supplement this pathway. All membrane-localized enzymes are coloured dark green in the image. First, dihydroxyacetone phosphate (or glycerone phosphate) from glycolysis is used by the cytosolic enzyme glycerol-3-phosphate dehydrogenase [NAD(+)] to synthesize sn-glycerol 3-phosphate. Second, the mitochondrial outer membrane enzyme glycerol-3-phosphate acyltransferase esterifies an acyl-group to the sn-1 position of sn-glycerol 3-phosphate to form 1-acyl-sn-glycerol 3-phosphate (lysophosphatidic acid or LPA). Third, the enzyme 1-acyl-sn-glycerol-3-phosphate acyltransferase converts LPA into phosphatidic acid (PA or 1,2-diacyl-sn-glycerol 3-phosphate) by esterifying an acyl-group to the sn-2 position of the glycerol backbone. PA is then transferred to the inner mitochondrial membrane to continue cardiolipin synthesis. Fourth, magnesium-dependent phosphatidate cytidylyltransferase catalyzes the conversion of PA into CDP-diacylglycerol. Fifth, CDP-diacylglycerol--glycerol-3-phosphate 3-phosphatidyltransferase synthesizes phosphatidylglycerophosphate (PGP). Sixth, phosphatidylglycerophosphatase and protein-tyrosine phosphatase dephosphorylates PGP to form phosphatidylglycerol (PG). Last, cardiolipin synthase catalyzes the synthesis of cardiolipin by transferring a phosphatidyl group from a second CDP-diacylglycerol to PG. It requires a divalent metal cation cofactor. Newly synthesized cardiolipins undergo remodeling, a process carried out by the enzyme tafazzin. A mutated tafazzin gene disrupts this post-synthetic remodeling and causes Barth syndrome (BTHS), an X-linked human disease (PMID: 16973164). BTHS patients seem to lack acyl specificity and consequently, many potential cardiolipin species can exist (PMID: 16226238).

Steps:
1. NADH + Dihydroxyacetone phosphate + Hydrogen Ion => NAD + Glycerol 3-phosphate; catalyst: Glycerol-3-phosphate dehydrogenase [NAD(+)], cytoplasmic (GPD1)
2. Anteisotridecanoyl-CoA + Glycerol 3-phosphate => Coenzyme A + LPA(a-13:0/0:0); catalyst: Glycerol-3-phosphate acyltransferase 1, mitochondrial (GPAM)
3. Isoheptadecanoyl-CoA + LPA(a-13:0/0:0) => Coenzyme A + PA(a-13:0/i-17:0); catalyst: 1-acyl-sn-glycerol-3-phosphate acyltransferase epsilon (AGPAT5)
4. Cytidine triphosphate + PA(a-13:0/i-17:0) => CDP-DG(a-13:0/i-17:0) + Pyrophosphate; catalyst: Phosphatidate cytidylyltransferase 2 (CDS2); EC 2.7.7.41
5. CDP-DG(a-13:0/i-17:0) + Glycerol 3-phosphate => Cytidine monophosphate + PGP(a-13:0/i-17:0); catalyst: CDP-diacylglycerol--glycerol-3-phosphate 3-phosphatidyltransferase, mitochondrial (PGS1); EC 2.7.8.5
6. Water + PGP(a-13:0/i-17:0) => Phosphate + PG(a-13:0/i-17:0); catalyst: Phosphatidylglycerophosphatase and protein-tyrosine phosphatase 1 (PTPMT1)
7. CDP-DG(i-15:0/i-17:0) + PG(a-13:0/i-17:0) => Cytidine monophosphate + CL(a-13:0/i-17:0/i-15:0/i-17:0); catalyst: Cardiolipin synthase (CRLS1)

Linked pathways:
Glycolysis via Dihydroxyacetone phosphate

Proteins:
Phosphatidate cytidylyltransferase 2 (CDS2, O95674); Cardiolipin synthase (CRLS1, Q9UJA2); CDP-diacylglycerol--glycerol-3-phosphate 3-phosphatidyltransferase, mitochondrial (PGS1, Q32NB8); Glycerol-3-phosphate acyltransferase 1, mitochondrial (GPAM, Q9HCL2); Glycerol-3-phosphate dehydrogenase [NAD(+)], cytoplasmic (GPD1, P21695); Phosphatidylglycerophosphatase and protein-tyrosine phosphatase 1 (PTPMT1, Q8WUK0); 1-acyl-sn-glycerol-3-phosphate acyltransferase epsilon (AGPAT5, Q9NUQ2)

Metabolites:
Anteisotridecanoyl-CoA; CDP-DG(a-13:0/i-17:0); CDP-DG(i-15:0/i-17:0); CL(a-13:0/i-17:0/i-15:0/i-17:0); Coenzyme A; Cytidine monophosphate; Cytidine triphosphate; Dihydroxyacetone phosphate; Glycerol 3-phosphate; Hydrogen Ion; Isoheptadecanoyl-CoA; LPA(a-13:0/0:0); NAD; NADH; PA(a-13:0/i-17:0); PG(a-13:0/i-17:0); PGP(a-13:0/i-17:0); Phosphate; Pyrophosphate; Water

References:
PMID 16678169, PMID 21173190, PMID 22409430, PMID 18238778, PMID 16460752, PMID 24549054, PMID 7772607, PMID 14702039, PMID 17974005